One subsystem of AGORA2 Escherichia coli Jurua 18 11, a genome-scale metabolic model of Escherichia coli Jurua 18 11, version 2.01: 134 reactions and 18 genes.

- 10-methyl-trans-undec-2-enoyl-ACP + H+ + NADH → 10-methyl-undecanoyl-ACP + NAD+ in the cytosol. 10-methyl-trans-undec-2-enoyl-ACPNAD+ oxidoreductase (A-specific) (EC 1.3.1.9), encoded by ECJURUA1811_RS07350. MetaNetX MNXR27722.
- 10-methyl-undecanoyl-ACP + H+ + Malonyl-[acyl-carrier protein] → 12-methyl-3-oxo-tridecanoyl-ACP + acyl carrier protein + CO2 in the cytosol. 10-methyl-undecanoyl-ACPmalonyl-[acyl-carrier-protein] C-acyltransferase (decarboxylating) (EC 2.3.1.41), encoded by ECJURUA1811_RS06410 and ECJURUA1811_RS06430. MetaNetX MNXR47572.
- 12-methyl-3-oxo-tridecanoyl-ACP + H+ + NADPH ⇌ 12-methyl-3-hydroxy-tridecanoyl-ACP + NADP+ in the cytosol. 12-methyl-3-oxo-tridecanoyl-ACPNADP+ oxidoreductase (EC 1.1.1.100), encoded by ECJURUA1811_RS06420 or ECJURUA1811_RS23640. MetaNetX MNXR27700.
- acyl carrier protein + CO2 + H2O + Myristoyl-ACP (n-C14:0ACP) + 2 NADP+ → Dodecanoyl-ACP (n-C12:0ACP) + 3 H+ + Malonyl-[acyl-carrier protein] + 2 NADPH in the cytosol. Fatty-acyl-ACP synthase (n-C14:0ACP), reversed, no gene assigned. MetaNetX MNXR55397.
- Dodecanoyl-ACP (n-C12:0ACP) + H+ + Malonyl-[acyl-carrier protein] → 3-Oxotetradecanoyl-[acyl-carrier protein] + acyl carrier protein + CO2 in the cytosol. 3-oxoacyl-[acyl-carrier-protein] synthase (n-C14:0) (EC 2.3.1.41), encoded by (ECJURUA1811_RS06430 and ECJURUA1811_RS06410) or ECJURUA1811_RS12785. MetaNetX MNXR81382.
- 3-Oxotetradecanoyl-[acyl-carrier protein] + H+ + NADPH ⇌ (R)-3-Hydroxytetradecanoyl-[acyl-carrier protein] + NADP+ in the cytosol. 3-oxoacyl-[acyl-carrier-protein] reductase (n-C14:0) (EC 1.1.1.100), encoded by (ECJURUA1811_RS23640 or ECJURUA1811_RS06420) or WP_001361877.1. MetaNetX MNXR68185.
- (R)-3-Hydroxytetradecanoyl-[acyl-carrier protein] → H2O + trans-Tetradec-2-enoyl-[acyl-carrier protein] in the cytosol. 3-hydroxyacyl-[acyl-carrier-protein] dehydratase (n-C14:0) (EC 4.2.1.59), no gene assigned. MetaNetX MNXR68170.
- H+ + NADH + trans-Tetradec-2-enoyl-[acyl-carrier protein] → Myristoyl-ACP (n-C14:0ACP) + NAD+ in the cytosol. enoyl-[acyl-carrier-protein] reductase (NADH) (n-C14:0) (EC 1.3.1.9), encoded by ECJURUA1811_RS07350. MetaNetX MNXR68773.
- H+ + Malonyl-[acyl-carrier protein] + Myristoyl-ACP (n-C14:0ACP) → 3-Oxohexadecanoyl-[acyl-carrier protein] + acyl carrier protein + CO2 in the cytosol. 3-oxoacyl-[acyl-carrier-protein] synthase (n-C16:0) (EC 2.3.1.41), encoded by (ECJURUA1811_RS06410 and ECJURUA1811_RS06430) or ECJURUA1811_RS12785. MetaNetX MNXR81383.
- 3-Oxohexadecanoyl-[acyl-carrier protein] + H+ + NADPH ⇌ R-3-hydroxypalmitoyl-[acyl-carrier protein] + NADP+ in the cytosol. 3-oxoacyl-[acyl-carrier-protein] reductase (n-C16:0) (EC 1.1.1.100), encoded by (ECJURUA1811_RS23640 or ECJURUA1811_RS06420) or WP_001361877.1. MetaNetX MNXR68186.
- R-3-hydroxypalmitoyl-[acyl-carrier protein] → H2O + trans-Hexadec-2-enoyl-[acyl-carrier protein] in the cytosol. 3-hydroxyacyl-[acyl-carrier-protein] dehydratase (n-C16:0) (EC 4.2.1.59), no gene assigned. MetaNetX MNXR68172.
- H+ + NADH + trans-Hexadec-2-enoyl-[acyl-carrier protein] → NAD+ + Palmitoyl-ACP (n-C16:0ACP) in the cytosol. enoyl-[acyl-carrier-protein] reductase (NADH) (n-C16:0) (EC 1.3.1.9), encoded by ECJURUA1811_RS07350. MetaNetX MNXR74372.
- H+ + Malonyl-[acyl-carrier protein] + Palmitoyl-ACP (n-C16:0ACP) → 3-Oxooctadecanoyl-[acyl-carrier protein] + acyl carrier protein + CO2 in the cytosol. 3-oxoacyl-[acyl-carrier-protein] synthase (n-C18:0) (EC 2.3.1.41), encoded by ECJURUA1811_RS06430 and ECJURUA1811_RS06410. MetaNetX MNXR79893.
- 3-Oxooctadecanoyl-[acyl-carrier protein] + H+ + NADPH ⇌ (R)-3-Hydroxyoctadecanoyl-[acyl-carrier protein] + NADP+ in the cytosol. 3-oxoacyl-[acyl-carrier-protein] reductase (n-C18:0) (EC 1.1.1.100), encoded by ECJURUA1811_RS23640 or ECJURUA1811_RS06420. MetaNetX MNXR27735.
- (R)-3-Hydroxyoctadecanoyl-[acyl-carrier protein] → H2O + trans-octadec-2-enoyl-[acyl-carrier protein] in the cytosol. 3-hydroxyacyl-[acyl-carrier-protein] dehydratase (n-C18:0) (EC 4.2.1.59), no gene assigned. MetaNetX MNXR27736.
- H+ + NADH + trans-octadec-2-enoyl-[acyl-carrier protein] → NAD+ + Octadecanoyl-ACP (n-C18:0ACP) in the cytosol. enoyl-[acyl-carrier-protein] reductase (NADH) (n-C18:0) (EC 1.3.1.9), encoded by ECJURUA1811_RS07350. MetaNetX MNXR27738.
- H+ + Malonyl-[acyl-carrier protein] + Octanoyl-ACP (n-C8:0ACP) → 3-Oxodecanoyl-[acyl-carrier protein] + acyl carrier protein + CO2 in the cytosol. 3-oxoacyl-[acyl-carrier-protein] synthase (n-C10:0) (EC 2.3.1.41), encoded by (ECJURUA1811_RS06410 and ECJURUA1811_RS06430) or ECJURUA1811_RS12785. MetaNetX MNXR81380.
- 3-Oxodecanoyl-[acyl-carrier protein] + H+ + NADPH ⇌ (R)-3-Hydroxydecanoyl-[acyl-carrier protein] + NADP+ in the cytosol. 3-oxoacyl-[acyl-carrier-protein] reductase (n-C10:0) (EC 1.1.1.100), encoded by (ECJURUA1811_RS06420 or ECJURUA1811_RS23640) or WP_001361877.1. MetaNetX MNXR68183.
- (R)-3-Hydroxydecanoyl-[acyl-carrier protein] → H2O + trans-Dec-2-enoyl-[acyl-carrier protein] in the cytosol. 3-hydroxyacyl-[acyl-carrier-protein] dehydratase (n-C10:0) (EC 4.2.1.59), no gene assigned. MetaNetX MNXR68167.
- H+ + NADH + trans-Dec-2-enoyl-[acyl-carrier protein] → Decanoyl-ACP (n-C10:0ACP) + NAD+ in the cytosol. enoyl-[acyl-carrier-protein] reductase (NADH) (n-C10:0) (EC 1.3.1.9), encoded by ECJURUA1811_RS07350. MetaNetX MNXR68768.
- Decanoyl-ACP (n-C10:0ACP) + H+ + Malonyl-[acyl-carrier protein] → 3-Oxododecanoyl-[acyl-carrier protein] + acyl carrier protein + CO2 in the cytosol. 3-oxoacyl-[acyl-carrier-protein] synthase (n-C12:0) (EC 2.3.1.41), encoded by (ECJURUA1811_RS06410 and ECJURUA1811_RS06430) or ECJURUA1811_RS12785. MetaNetX MNXR81381.
- 3-Oxododecanoyl-[acyl-carrier protein] + H+ + NADPH ⇌ (R)-3-Hydroxydodecanoyl-[acyl-carrier protein] + NADP+ in the cytosol. 3-oxoacyl-[acyl-carrier-protein] reductase (n-C12:0) (EC 1.1.1.100), encoded by (ECJURUA1811_RS23640 or ECJURUA1811_RS06420) or WP_001361877.1. MetaNetX MNXR68184.
- (R)-3-Hydroxydodecanoyl-[acyl-carrier protein] → H2O + trans-Dodec-2-enoyl-[acyl-carrier protein] in the cytosol. 3-hydroxyacyl-[acyl-carrier-protein] dehydratase (n-C12:0) (EC 4.2.1.59), no gene assigned. MetaNetX MNXR68168.
- H+ + NADH + trans-Dodec-2-enoyl-[acyl-carrier protein] → Dodecanoyl-ACP (n-C12:0ACP) + NAD+ in the cytosol. enoyl-[acyl-carrier-protein] reductase (NADH) (n-C12:0) (EC 1.3.1.9), encoded by ECJURUA1811_RS07350. MetaNetX MNXR68770.
- 10-methyl-dodecanoyl-ACP + H+ + Malonyl-[acyl-carrier protein] → 12-methyl-3-oxo-tetra-decanoyl-ACP + acyl carrier protein + CO2 in the cytosol. 10-methyl-dodecanoyl-ACPmalonyl-[acyl-carrier-protein] C-acyltransferase (decarboxylating) (EC 2.3.1.41), encoded by ECJURUA1811_RS06430 and ECJURUA1811_RS06410. MetaNetX MNXR47558.
- 12-methyl-3-oxo-tetra-decanoyl-ACP + H+ + NADPH ⇌ 12-methyl-3-hydroxy-tetra-decanoyl-ACP + NADP+ in the cytosol. 12-methyl-3-oxo-tetra-decanoyl-ACPNADP+ oxidoreductase (EC 1.1.1.100), encoded by ECJURUA1811_RS06420 or ECJURUA1811_RS23640. MetaNetX MNXR27650.
- 12-methyl-3-hydroxy-tetra-decanoyl-ACP → 12-methyl-trans-tetra-dec-2-enoyl-ACP + H2O in the cytosol. 12-methyl-3-hydroxy-tetra-decanoyl-ACP hydro-lyase (EC 4.2.1.59), no gene assigned. MetaNetX MNXR27651.
- 12-methyl-trans-tetra-dec-2-enoyl-ACP + H+ + NADH → 12-methyl-tetra-decanoyl-ACP + NAD+ in the cytosol. 12-methyl-trans-tetra-dec-2-enoyl-ACPNAD+ oxidoreductase (A-specific) (EC 1.3.1.9), encoded by ECJURUA1811_RS07350. MetaNetX MNXR27711.
- 12-methyl-tetra-decanoyl-ACP + H+ + Malonyl-[acyl-carrier protein] → 14-methyl-3-oxo-hexa-decanoyl-ACP + acyl carrier protein + CO2 in the cytosol. 12-methyl-tetra-decanoyl-ACPmalonyl-[acyl-carrier-protein] C-acyltransferase (decarboxylating) (EC 2.3.1.41), encoded by ECJURUA1811_RS06410 and ECJURUA1811_RS06430. MetaNetX MNXR47559.
- 14-methyl-3-oxo-hexa-decanoyl-ACP + H+ + NADPH ⇌ 14-methyl-3-hydroxy-hexa-decanoyl-ACP + NADP+ in the cytosol. 14-methyl-3-oxo-hexa-decanoyl-ACPNADP+ oxidoreductase (EC 1.1.1.100), encoded by ECJURUA1811_RS06420 or ECJURUA1811_RS23640. MetaNetX MNXR27654.
- 14-methyl-3-hydroxy-hexa-decanoyl-ACP → 14-methyl-trans-hexa-dec-2-enoyl-ACP + H2O in the cytosol. 14-methyl-3-hydroxy-hexa-decanoyl-ACP hydro-lyase (EC 4.2.1.59), no gene assigned. MetaNetX MNXR27655.
- 14-methyl-trans-hexa-dec-2-enoyl-ACP + H+ + NADH → 14-methyl-hexa-decanoyl-ACP + NAD+ in the cytosol. 14-methyl-trans-hexa-dec-2-enoyl-ACPNAD+ oxidoreductase (A-specific) (EC 1.3.1.9), encoded by ECJURUA1811_RS07350. MetaNetX MNXR27712.
- 11-methyl-dodecanoyl-ACP + H+ + Malonyl-[acyl-carrier protein] → 13-methyl-3-oxo-tetra-decanoyl-ACP + acyl carrier protein + CO2 in the cytosol. 11-methyl-dodecanoyl-ACPmalonyl-[acyl-carrier-protein] C-acyltransferase (decarboxylating) (EC 2.3.1.41), encoded by ECJURUA1811_RS06410 and ECJURUA1811_RS06430. MetaNetX MNXR47565.
- 13-methyl-3-oxo-tetra-decanoyl-ACP + H+ + NADPH ⇌ 13-methyl-3-hydroxy-tetra-decanoyl-ACP + NADP+ in the cytosol. 13-methyl-3-oxo-tetra-decanoyl-ACPNADP+ oxidoreductase (EC 1.1.1.100), encoded by ECJURUA1811_RS23640 or ECJURUA1811_RS06420. MetaNetX MNXR27675.
- 13-methyl-3-hydroxy-tetra-decanoyl-ACP → 13-methyl-trans-tetra-dec-2-enoyl-ACP + H2O in the cytosol. 13-methyl-3-hydroxy-tetra-decanoyl-ACP hydro-lyase (EC 4.2.1.59), no gene assigned. MetaNetX MNXR27676.
- 13-methyl-trans-tetra-dec-2-enoyl-ACP + H+ + NADH → 13-methyl-tetra-decanoyl-ACP + NAD+ in the cytosol. 13-methyl-trans-tetra-dec-2-enoyl-ACPNAD+ oxidoreductase (A-specific) (EC 1.3.1.9), encoded by ECJURUA1811_RS07350. MetaNetX MNXR27717.
- 13-methyl-tetra-decanoyl-ACP + H+ + Malonyl-[acyl-carrier protein] → 15-methyl-3-oxo-hexa-decanoyl-ACP + acyl carrier protein + CO2 in the cytosol. 13-methyl-tetra-decanoyl-ACPmalonyl-[acyl-carrier-protein] C-acyltransferase (decarboxylating) (EC 2.3.1.41), encoded by ECJURUA1811_RS06430 and ECJURUA1811_RS06410. MetaNetX MNXR47566.
- 15-methyl-3-oxo-hexa-decanoyl-ACP + H+ + NADPH ⇌ 15-methyl-3-hydroxy-hexa-decanoyl-ACP + NADP+ in the cytosol. 15-methyl-3-oxo-hexa-decanoyl-ACPNADP+ oxidoreductase (EC 1.1.1.100), encoded by ECJURUA1811_RS23640 or ECJURUA1811_RS06420. MetaNetX MNXR27679.
- 15-methyl-3-hydroxy-hexa-decanoyl-ACP → 15-methyl-trans-hexa-dec-2-enoyl-ACP + H2O in the cytosol. 15-methyl-3-hydroxy-hexa-decanoyl-ACP hydro-lyase (EC 4.2.1.59), no gene assigned. MetaNetX MNXR27680.
- 15-methyl-trans-hexa-dec-2-enoyl-ACP + H+ + NADH → 15-methyl-hexa-decanoyl-ACP + NAD+ in the cytosol. 15-methyl-trans-hexa-dec-2-enoyl-ACPNAD+ oxidoreductase (A-specific) (EC 1.3.1.9), encoded by ECJURUA1811_RS07350. MetaNetX MNXR27718.
- 12-methyl-tridecanoyl-ACP + H+ + Malonyl-[acyl-carrier protein] → 14-methyl-3-oxo-pentadecanoyl-ACP + acyl carrier protein + CO2 in the cytosol. 12-methyl-tridecanoyl-ACPmalonyl-[acyl-carrier-protein] C-acyltransferase (decarboxylating) (EC 2.3.1.41), encoded by ECJURUA1811_RS06410 and ECJURUA1811_RS06430. MetaNetX MNXR47573.
- 14-methyl-3-oxo-pentadecanoyl-ACP + H+ + NADPH ⇌ 14-methyl-3-hydroxy-pentadecanoyl-ACP + NADP+ in the cytosol. 14-methyl-3-oxo-pentadecanoyl-ACPNADP+ oxidoreductase (EC 1.1.1.100), encoded by ECJURUA1811_RS06420 or ECJURUA1811_RS23640. MetaNetX MNXR27704.
- 2-methylpropionyl-ACP,isobutyryl-ACP + H+ + Malonyl-[acyl-carrier protein] → 4-methyl-3-oxo-pentanoyl-ACP + acyl carrier protein + CO2 in the cytosol. 2-methylpropionyl-ACPmalonyl-[acyl-carrier-protein] C-acyltransferase (decarboxylating) (EC 2.3.1.41), encoded by ECJURUA1811_RS06410 and ECJURUA1811_RS06430. MetaNetX MNXR47568.
- 4-methyl-3-oxo-pentanoyl-ACP + H+ + NADPH ⇌ 4-methyl-3-hydroxy-pentanoyl-ACP + NADP+ in the cytosol. 4-methyl-3-oxo-pentanoyl-ACPNADP+ oxidoreductase (EC 1.1.1.100), encoded by ECJURUA1811_RS23640 or ECJURUA1811_RS06420. MetaNetX MNXR27684.
- 3-methylbutanoyl-ACP,isovaleryl-ACP + H+ + Malonyl-[acyl-carrier protein] → 5-methyl-3-oxo-hexanoyl-ACP + acyl carrier protein + CO2 in the cytosol. 3-methylbutanoyl-ACPmalonyl-[acyl-carrier-protein] C-acyltransferase (decarboxylating) (EC 2.3.1.41), encoded by ECJURUA1811_RS06410 and ECJURUA1811_RS06430. MetaNetX MNXR47561.
- 5-methyl-3-oxo-hexanoyl-ACP + H+ + NADPH ⇌ 5-methyl-3-hydroxy-hexanoyl-ACP + NADP+ in the cytosol. 5-methyl-3-oxo-hexanoyl-ACPNADP+ oxidoreductase (EC 1.1.1.100), encoded by ECJURUA1811_RS06420 or ECJURUA1811_RS23640. MetaNetX MNXR27659.
- 5-methyl-3-hydroxy-hexanoyl-ACP → 5-methyl-trans-hex-2-enoyl-ACP + H2O in the cytosol. 5-methyl-3-hydroxy-hexanoyl-ACP hydro-lyase (EC 4.2.1.59), no gene assigned. MetaNetX MNXR27660.
- 5-methyl-trans-hex-2-enoyl-ACP + H+ + NADH → 5-methyl-hexanoyl-ACP + NAD+ in the cytosol. 5-methyl-trans-hex-2-enoyl-ACPNAD+ oxidoreductase (A-specific) (EC 1.3.1.9), encoded by ECJURUA1811_RS07350. MetaNetX MNXR27713.
- 5-methyl-hexanoyl-ACP + H+ + Malonyl-[acyl-carrier protein] → 7-methyl-3-oxo-octanoyl-ACP + acyl carrier protein + CO2 in the cytosol. 5-methyl-hexanoyl-ACPmalonyl-[acyl-carrier-protein] C-acyltransferase (decarboxylating) (EC 2.3.1.41), encoded by ECJURUA1811_RS06410 and ECJURUA1811_RS06430. MetaNetX MNXR47562.
- 7-methyl-3-oxo-octanoyl-ACP + H+ + NADPH ⇌ 7-methyl-3-hydroxy-octanoyl-ACP + NADP+ in the cytosol. 7-methyl-3-oxo-octanoyl-ACPNADP+ oxidoreductase (EC 1.1.1.100), encoded by ECJURUA1811_RS23640 or ECJURUA1811_RS06420. MetaNetX MNXR27663.
- 7-methyl-3-hydroxy-octanoyl-ACP → 7-methyl-trans-oct-2-enoyl-ACP + H2O in the cytosol. 7-methyl-3-hydroxy-octanoyl-ACP hydro-lyase (EC 4.2.1.59), no gene assigned. MetaNetX MNXR27664.
- 7-methyl-trans-oct-2-enoyl-ACP + H+ + NADH → 7-methyl-octanoyl-ACP + NAD+ in the cytosol. 7-methyl-trans-oct-2-enoyl-ACPNAD+ oxidoreductase (A-specific) (EC 1.3.1.9), encoded by ECJURUA1811_RS07350. MetaNetX MNXR27714.
- 7-methyl-octanoyl-ACP + H+ + Malonyl-[acyl-carrier protein] → 9-methyl-3-oxo-decanoyl-ACP + acyl carrier protein + CO2 in the cytosol. 7-methyl-octanoyl-ACPmalonyl-[acyl-carrier-protein] C-acyltransferase (decarboxylating) (EC 2.3.1.41), encoded by ECJURUA1811_RS06430 and ECJURUA1811_RS06410. MetaNetX MNXR47563.
- 9-methyl-3-oxo-decanoyl-ACP + H+ + NADPH ⇌ 9-methyl-3-hydroxy-decanoyl-ACP + NADP+ in the cytosol. 9-methyl-3-oxo-decanoyl-ACPNADP+ oxidoreductase (EC 1.1.1.100), encoded by ECJURUA1811_RS23640 or ECJURUA1811_RS06420. MetaNetX MNXR27667.
- 9-methyl-3-hydroxy-decanoyl-ACP → 9-methyl-trans-dec-2-enoyl-ACP + H2O in the cytosol. 9-methyl-3-hydroxy-decanoyl-ACP hydro-lyase (EC 4.2.1.59), no gene assigned. MetaNetX MNXR27668.
- 9-methyl-trans-dec-2-enoyl-ACP + H+ + NADH → 9-methyl-decanoyl-ACP + NAD+ in the cytosol. 9-methyl-trans-dec-2-enoyl-ACPNAD+ oxidoreductase (A-specific) (EC 1.3.1.9), encoded by ECJURUA1811_RS07350. MetaNetX MNXR27715.
- 9-methyl-decanoyl-ACP + H+ + Malonyl-[acyl-carrier protein] → 11-methyl-3-oxo-dodecanoyl-ACP + acyl carrier protein + CO2 in the cytosol. 9-methyl-decanoyl-ACPmalonyl-[acyl-carrier-protein] C-acyltransferase (decarboxylating) (EC 2.3.1.41), encoded by ECJURUA1811_RS06410 and ECJURUA1811_RS06430. MetaNetX MNXR47564.
- 11-methyl-3-oxo-dodecanoyl-ACP + H+ + NADPH ⇌ 11-methyl-3-hydroxy-dodecanoyl-ACP + NADP+ in the cytosol. 11-methyl-3-oxo-dodecanoyl-ACPNADP+ oxidoreductase (EC 1.1.1.100), encoded by ECJURUA1811_RS23640 or ECJURUA1811_RS06420. MetaNetX MNXR27671.
- 11-methyl-3-hydroxy-dodecanoyl-ACP → 11-methyl-trans-dodec-2-enoyl-ACP + H2O in the cytosol. 11-methyl-3-hydroxy-dodecanoyl-ACP hydro-lyase (EC 4.2.1.59), no gene assigned. MetaNetX MNXR27672.
- 11-methyl-trans-dodec-2-enoyl-ACP + H+ + NADH → 11-methyl-dodecanoyl-ACP + NAD+ in the cytosol. 11-methyl-trans-dodec-2-enoyl-ACPNAD+ oxidoreductase (A-specific) (EC 1.3.1.9), encoded by ECJURUA1811_RS07350. MetaNetX MNXR27716.
- 2-methylbutanoyl-ACP,2-methylbutyryl-ACP + H+ + Malonyl-[acyl-carrier protein] → 4-methyl-3-oxo-hexanoyl-ACP + acyl carrier protein + CO2 in the cytosol. 4-methyl-3-oxo-hexanoyl-ACPmalonyl-[acyl-carrier-protein] C-acyltransferase (decarboxylating) (EC 2.3.1.41), encoded by ECJURUA1811_RS06430 and ECJURUA1811_RS06410. MetaNetX MNXR47554.
- 4-methyl-3-oxo-hexanoyl-ACP + H+ + NADPH ⇌ 4-methyl-3-hydroxy-hexanoyl-ACP + NADP+ in the cytosol. 4-methyl-3-oxo-hexanoyl-ACPNADP+ oxidoreductase (EC 1.1.1.100), encoded by ECJURUA1811_RS06420 or ECJURUA1811_RS23640. MetaNetX MNXR27634.
- 4-methyl-3-hydroxy-hexanoyl-ACP → 4-methyl-trans-hex-2-enoyl-ACP + H2O in the cytosol. 4-methyl-3-hydroxy-hexanoyl-ACP hydro-lyase (EC 4.2.1.59), no gene assigned. MetaNetX MNXR27635.
- 4-methyl-trans-hex-2-enoyl-ACP + H+ + NADH → 4-methyl-hexanoyl-ACP + NAD+ in the cytosol. 4-methyl-trans-hex-2-enoyl-ACPNAD+ oxidoreductase (A-specific) (EC 1.3.1.9), encoded by ECJURUA1811_RS07350. MetaNetX MNXR27707.
- 4-methyl-hexanoyl-ACP + H+ + Malonyl-[acyl-carrier protein] → 6-methyl-3-oxo-octanoyl-ACP + acyl carrier protein + CO2 in the cytosol. 4-methyl-hexanoyl-ACPmalonyl-[acyl-carrier-protein] C-acyltransferase (decarboxylating) (EC 2.3.1.41), encoded by ECJURUA1811_RS06430 and ECJURUA1811_RS06410. MetaNetX MNXR47555.
- 6-methyl-3-oxo-octanoyl-ACP + H+ + NADPH ⇌ 6-methyl-3-hydroxy-octanoyl-ACP + NADP+ in the cytosol. 6-methyl-3-oxo-octanoyl-ACPNADP+ oxidoreductase (EC 1.1.1.100), encoded by ECJURUA1811_RS23640 or ECJURUA1811_RS06420. MetaNetX MNXR27638.
- 6-methyl-3-hydroxy-octanoyl-ACP → 6-methyl-trans-oct-2-enoyl-ACP + H2O in the cytosol. 6-methyl-3-hydroxy-octanoyl-ACP hydro-lyase (EC 4.2.1.59), no gene assigned. MetaNetX MNXR27639.
- 6-methyl-trans-oct-2-enoyl-ACP + H+ + NADH → 6-methyl-octanoyl-ACP + NAD+ in the cytosol. 6-methyl-trans-oct-2-enoyl-ACPNAD+ oxidoreductase (A-specific) (EC 1.3.1.9), encoded by ECJURUA1811_RS07350. MetaNetX MNXR27708.
- 6-methyl-octanoyl-ACP + H+ + Malonyl-[acyl-carrier protein] → 8-methyl-3-oxo-decanoyl-ACP + acyl carrier protein + CO2 in the cytosol. 6-methyl-octanoyl-ACPmalonyl-[acyl-carrier-protein] C-acyltransferase (decarboxylating) (EC 2.3.1.41), encoded by ECJURUA1811_RS06430 and ECJURUA1811_RS06410. MetaNetX MNXR47556.
- 8-methyl-3-oxo-decanoyl-ACP + H+ + NADPH ⇌ 8-methyl-3-hydroxy-decanoyl-ACP + NADP+ in the cytosol. 8-methyl-3-oxo-decanoyl-ACPNADP+ oxidoreductase (EC 1.1.1.100), encoded by ECJURUA1811_RS23640 or ECJURUA1811_RS06420. MetaNetX MNXR27642.
- 8-methyl-3-hydroxy-decanoyl-ACP → 8-methyl-trans-dec-2-enoyl-ACP + H2O in the cytosol. 8-methyl-3-hydroxy-decanoyl-ACP hydro-lyase (EC 4.2.1.59), no gene assigned. MetaNetX MNXR27643.
- 8-methyl-trans-dec-2-enoyl-ACP + H+ + NADH → 8-methyl-decanoyl-ACP + NAD+ in the cytosol. 8-methyl-trans-dec-2-enoyl-ACPNAD+ oxidoreductase (A-specific) (EC 1.3.1.9), encoded by ECJURUA1811_RS07350. MetaNetX MNXR27709.
- 8-methyl-decanoyl-ACP + H+ + Malonyl-[acyl-carrier protein] → 10-methyl-3-oxo-dodecanoyl-ACP + acyl carrier protein + CO2 in the cytosol. 8-methyl-decanoyl-ACPmalonyl-[acyl-carrier-protein] C-acyltransferase (decarboxylating) (EC 2.3.1.41), encoded by ECJURUA1811_RS06430 and ECJURUA1811_RS06410. MetaNetX MNXR47557.
- 10-methyl-3-oxo-dodecanoyl-ACP + H+ + NADPH ⇌ 10-methyl-3-hydroxy-dodecanoyl-ACP + NADP+ in the cytosol. 10-methyl-3-oxo-dodecanoyl-ACPNADP+ oxidoreductase (EC 1.1.1.100), encoded by ECJURUA1811_RS23640 or ECJURUA1811_RS06420. MetaNetX MNXR27646.
- 10-methyl-3-hydroxy-dodecanoyl-ACP → 10-methyl-trans-dodec-2-enoyl-ACP + H2O in the cytosol. 10-methyl-3-hydroxy-dodecanoyl-ACP hydro-lyase (EC 4.2.1.59), no gene assigned. MetaNetX MNXR27647.
- 10-methyl-trans-dodec-2-enoyl-ACP + H+ + NADH → 10-methyl-dodecanoyl-ACP + NAD+ in the cytosol. 10-methyl-trans-dodec-2-enoyl-ACPNAD+ oxidoreductase (A-specific) (EC 1.3.1.9), encoded by ECJURUA1811_RS07350. MetaNetX MNXR27710.
- 4-methyl-pentanoyl-ACP + H+ + Malonyl-[acyl-carrier protein] → 6-methyl-3-oxo-heptanoyl-ACP + acyl carrier protein + CO2 in the cytosol. 4-methyl-pentanoyl-ACPmalonyl-[acyl-carrier-protein] C-acyltransferase (decarboxylating) (EC 2.3.1.41), encoded by ECJURUA1811_RS06430 and ECJURUA1811_RS06410. MetaNetX MNXR47569.
- 6-methyl-3-oxo-heptanoyl-ACP + H+ + NADPH ⇌ 6-methyl-3-hydroxy-heptanoyl-ACP + NADP+ in the cytosol. 6-methyl-3-oxo-heptanoyl-ACPNADP+ oxidoreductase (EC 1.1.1.100), encoded by ECJURUA1811_RS23640 or ECJURUA1811_RS06420. MetaNetX MNXR27688.
- Butyryl-ACP (n-C4:0ACP) + H+ + Malonyl-[acyl-carrier protein] → 3-Oxohexanoyl-[acyl-carrier protein] + acyl carrier protein + CO2 in the cytosol. 3-oxoacyl-[acyl-carrier-protein] synthase (n-C6:0) (EC 2.3.1.41), encoded by (ECJURUA1811_RS06430 and ECJURUA1811_RS06410) or ECJURUA1811_RS12785. MetaNetX MNXR81385.
- 3-Oxohexanoyl-[acyl-carrier protein] + H+ + NADPH ⇌ (R)-3-Hydroxyhexanoyl-[acyl-carrier protein] + NADP+ in the cytosol. 3-oxoacyl-[acyl-carrier-protein] reductase (n-C6:0) (EC 1.1.1.100), encoded by (ECJURUA1811_RS23640 or ECJURUA1811_RS06420) or WP_001361877.1. MetaNetX MNXR68190.
- (R)-3-Hydroxyhexanoyl-[acyl-carrier protein] → H2O + trans-Hex-2-enoyl-[acyl-carrier protein] in the cytosol. 3-hydroxyacyl-[acyl-carrier-protein] dehydratase (n-C6:0) (EC 4.2.1.59), no gene assigned. MetaNetX MNXR68177.
- H+ + NADH + trans-Hex-2-enoyl-[acyl-carrier protein] → Hexanoyl-ACP (n-C6:0ACP) + NAD+ in the cytosol. enoyl-[acyl-carrier-protein] reductase (NADH) (n-C6:0) (EC 1.3.1.9), encoded by ECJURUA1811_RS07350. MetaNetX MNXR68780.
- H+ + Hexanoyl-ACP (n-C6:0ACP) + Malonyl-[acyl-carrier protein] → 3-Oxooctanoyl-[acyl-carrier protein] + acyl carrier protein + CO2 in the cytosol. 3-oxoacyl-[acyl-carrier-protein] synthase (n-C8:0) (EC 2.3.1.41), encoded by (ECJURUA1811_RS06430 and ECJURUA1811_RS06410) or ECJURUA1811_RS12785. MetaNetX MNXR81386.
- 3-Oxooctanoyl-[acyl-carrier protein] + H+ + NADPH ⇌ (R)-3-Hydroxyoctanoyl-[acyl-carrier protein] + NADP+ in the cytosol. 3-oxoacyl-[acyl-carrier-protein] reductase (n-C8:0) (EC 1.1.1.100), encoded by (ECJURUA1811_RS06420 or ECJURUA1811_RS23640) or WP_001361877.1. MetaNetX MNXR68191.
- (R)-3-Hydroxyoctanoyl-[acyl-carrier protein] → H2O + trans-Oct-2-enoyl-[acyl-carrier protein] in the cytosol. 3-hydroxyacyl-[acyl-carrier-protein] dehydratase (n-C8:0) (EC 4.2.1.59), no gene assigned. MetaNetX MNXR68178.
- H+ + NADH + trans-Oct-2-enoyl-[acyl-carrier protein] → NAD+ + Octanoyl-ACP (n-C8:0ACP) in the cytosol. enoyl-[acyl-carrier-protein] reductase (NADH) (n-C8:0) (EC 1.3.1.9), encoded by ECJURUA1811_RS07350. MetaNetX MNXR68782.
- 6-methyl-heptanoyl-ACP + H+ + Malonyl-[acyl-carrier protein] → 8-methyl-3-oxo-nonanoyl-ACP + acyl carrier protein + CO2 in the cytosol. 6-methyl-heptanoyl-ACPmalonyl-[acyl-carrier-protein] C-acyltransferase (decarboxylating) (EC 2.3.1.41), encoded by ECJURUA1811_RS06430 and ECJURUA1811_RS06410. MetaNetX MNXR47570.
- 8-methyl-3-oxo-nonanoyl-ACP + H+ + NADPH ⇌ 8-methyl-3-hydroxy-nonanoyl-ACP + NADP+ in the cytosol. 8-methyl-3-oxo-nonanoyl-ACPNADP+ oxidoreductase (EC 1.1.1.100), encoded by ECJURUA1811_RS06420 or ECJURUA1811_RS23640. MetaNetX MNXR27692.
- 8-methyl-nonanoyl-ACP + H+ + Malonyl-[acyl-carrier protein] → 10-methyl-3-oxo-undecanoyl-ACP + acyl carrier protein + CO2 in the cytosol. 8-methyl-nonanoyl-ACPmalonyl-[acyl-carrier-protein] C-acyltransferase (decarboxylating) (EC 2.3.1.41), encoded by ECJURUA1811_RS06430 and ECJURUA1811_RS06410. MetaNetX MNXR47571.
- 10-methyl-3-oxo-undecanoyl-ACP + H+ + NADPH ⇌ 10-methyl-3-hydroxy-undecanoyl-ACP + NADP+ in the cytosol. 10-methyl-3-oxo-undecanoyl-ACPNADP+ oxidoreductase (EC 1.1.1.100), encoded by ECJURUA1811_RS06420 or ECJURUA1811_RS23640. MetaNetX MNXR27696.
- Acetyl-ACP + H+ + Malonyl-[acyl-carrier protein] → acyl carrier protein + Acetoacetyl-ACP + CO2 in the cytosol. beta-ketoacyl-ACP synthase (EC 2.3.1.41), encoded by (ECJURUA1811_RS06410 and ECJURUA1811_RS06430) or ECJURUA1811_RS12785. MetaNetX MNXR83172.
- Acetoacetyl-ACP + H+ + NADPH ⇌ (3R)-3-Hydroxyacyl-[acyl-carrier protein] + NADP+ in the cytosol. 3-oxoacyl-[acyl-carrier-protein] reductase (n-C4:0) (EC 1.1.1.100), encoded by (ECJURUA1811_RS06420 or ECJURUA1811_RS23640) or WP_001361877.1. MetaNetX MNXR74285.
- (3R)-3-Hydroxyacyl-[acyl-carrier protein] → But-2-enoyl-[acyl-carrier protein] + H2O in the cytosol. 3-hydroxyacyl-[acyl-carrier-protein] dehydratase (n-C4:0) (EC 4.2.1.59), no gene assigned. MetaNetX MNXR71008.
- But-2-enoyl-[acyl-carrier protein] + H+ + NADH → Butyryl-ACP (n-C4:0ACP) + NAD+ in the cytosol. enoyl-[acyl-carrier-protein] reductase (NADH) (n-C4:0) (EC 1.3.1.9), encoded by ECJURUA1811_RS07350.
- 12-methyl-trans-tridec-2-enoyl-ACP + H+ + NADH → 12-methyl-tridecanoyl-ACP + NAD+ in the cytosol. 12-methyl-trans-tridec-2-enoyl-ACPNAD+ oxidoreductase (A-specific) (EC 1.3.1.9), encoded by ECJURUA1811_RS07350. MetaNetX MNXR27723.
- 14-methyl-trans-pentadec-2-enoyl-ACP + H+ + NADH → 14-methyl-pentadecanoyl-ACP + NAD+ in the cytosol. 14-methyl-trans-pentadec-2-enoyl-ACPNAD+ oxidoreductase (A-specific) (EC 1.3.1.9), encoded by ECJURUA1811_RS07350. MetaNetX MNXR27724.
- 4-methyl-trans-pent-2-enoyl-ACP + H+ + NADH → 4-methyl-pentanoyl-ACP + NAD+ in the cytosol. 4-methyl-trans-pent-2-enoyl-ACPNAD+ oxidoreductase (A-specific) (EC 1.3.1.9), encoded by ECJURUA1811_RS07350. MetaNetX MNXR27719.
- 6-methyl-trans-hept-2-enoyl-ACP + H+ + NADH → 6-methyl-heptanoyl-ACP + NAD+ in the cytosol. 6-methyl-trans-hept-2-enoyl-ACPNAD+ oxidoreductase (A-specific) (EC 1.3.1.9), encoded by ECJURUA1811_RS07350. MetaNetX MNXR27720.
- 8-methyl-trans-non-2-enoyl-ACP + H+ + NADH → 8-methyl-nonanoyl-ACP + NAD+ in the cytosol. 8-methyl-trans-non-2-enoyl-ACPNAD+ oxidoreductase (A-specific) (EC 1.3.1.9), encoded by ECJURUA1811_RS07350. MetaNetX MNXR27721.
- 2-Methylprop-2-enoyl-CoA + H2O → (S)-3-Hydroxyisobutyryl-CoA in the cytosol. 3-hydroxyacyl-CoA dehydratase (3-hydroxyisobutyryl-CoA) (EC 4.2.1.17), encoded by ECJURUA1811_RS21645 or WP_001365219.1 or ECJURUA1811_RS12870. MetaNetX MNXR32870.
- (R)-3-hydroxybutanoyl-CoA(4-) ⇌ crotonoyl-CoA(4-) + H2O in the cytosol. 3-hydroxyacyl-CoA ((R)-3-hydroxybutanoyl-CoA) (EC 4.2.1.55), encoded by ECJURUA1811_RS23630. MetaNetX MNXR154.
- (S)-3-hydroxybutanoyl-CoA(4-) ⇌ crotonoyl-CoA(4-) + H2O in the cytosol. 3-hydroxyacyl-CoA dehydratase (3-hydroxybutanoyl-CoA) (EC 4.2.1.17), encoded by ECJURUA1811_RS21645 or WP_001365219.1 or ECJURUA1811_RS12870. MetaNetX MNXR1863.
- 2-methylcrotonoyl-CoA(4-) + H2O ⇌ (2S,3S)-3-hydroxy-2-methylbutanoyl-CoA(4-) in the cytosol. 2-Methylprop-2-enoyl-CoA (2-Methylbut-2-enoyl-CoA) (EC 4.2.1.17), encoded by ECJURUA1811_RS12870 or ECJURUA1811_RS21645 or WP_001365219.1. MetaNetX MNXR1873.
- (2S,3S)-3-hydroxy-2-methylbutanoyl-CoA(4-) + NAD+ ⇌ 2-methylacetoacetyl-CoA(4-) + H+ + NADH in the cytosol. 3-hydroxyacyl-CoA dehydrogenase (2-Methylacetoacetyl-CoA) (EC 1.1.1.35), encoded by (unknown gene and (ECJURUA1811_RS12870 or ECJURUA1811_RS21645)) or (ECJURUA1811_RS21645 or ECJURUA1811_RS12870). MetaNetX MNXR2909.
- ATP + CoA + tetradecanoate (n-C14:0) → AMP + Diphosphate + Tetradecanoyl-CoA (n-C14:0CoA) in the cytosol. Fatty-Acid- Coenzyme A Ligase (Tetradecanoate) (EC 6.2.1.3), encoded by ECJURUA1811_RS09795 or ECJURUA1811_RS16395 or WP_001295492.1 or ECJURUA1811_RS16400.
- ATP + CoA + Hexadecanoate (n-C16:0) → AMP + Palmitoyl-CoA (n-C16:0CoA) + Diphosphate in the cytosol. C160 Fatty Acid Activation (EC 6.2.1.3), encoded by ECJURUA1811_RS16400 or WP_001295492.1 or ECJURUA1811_RS16395 or ECJURUA1811_RS09795.
- ATP + CoA + Hexadecenoate (n-C16:1) ⇌ AMP + Hexadecenoyl-CoA (n-C16:1CoA) + Diphosphate in the cytosol. Fatty-Acid- Coenzyme A Ligase (Hexadecenoate), encoded by WP_001295492.1 or ECJURUA1811_RS16400 or ECJURUA1811_RS09795 or ECJURUA1811_RS16395. MetaNetX MNXR99156.
- ATP + CoA + octadecanoate (n-C18:0) → AMP + Diphosphate + Stearoyl-CoA (n-C18:0CoA) in the cytosol. C180 Fatty Acid Activation (EC 6.2.1.3), encoded by ECJURUA1811_RS16395 or ECJURUA1811_RS09795 or ECJURUA1811_RS16400 or WP_001295492.1.
- ATP + CoA + octadecenoate (n-C18:1) → AMP + Octadecenoyl-CoA (n-C18:1CoA) + Diphosphate in the cytosol. C181 Fatty Acid Activation (EC 6.2.1.3), encoded by WP_001295492.1 or ECJURUA1811_RS16400 or ECJURUA1811_RS09795 or ECJURUA1811_RS16395.
- ATP + CoA + Fatty acid (Anteiso-C15:0) ⇌ fa4coa,Anteiso-C15:0 CoA Anteisopentadecanoyl-CoA + AMP + Diphosphate in the cytosol. fatty-acid--CoA ligase (ANTEISO15) (EC 6.2.1.3), encoded by ECJURUA1811_RS16395 or ECJURUA1811_RS09795 or ECJURUA1811_RS16400 or WP_001295492.1. MetaNetX MNXR27602.
- ATP + CoA + Fatty acid (Anteiso-C17:0) ⇌ fa12coa,Anteiso-C17:0 CoA Anteisoheptadecanoyl-CoA + AMP + Diphosphate in the cytosol. fatty-acid--CoA ligase (ANTEISO17) (EC 6.2.1.3), encoded by ECJURUA1811_RS16400 or WP_001295492.1 or ECJURUA1811_RS16395 or ECJURUA1811_RS09795. MetaNetX MNXR27605.
- ATP + CoA + Fatty acid (Iso-C14:0) ⇌ AMP + fa1coa,Iso-C14:0 CoA Isotetradecanoyl-CoA + Diphosphate in the cytosol. fatty-acid--CoA ligase (ISO14) (EC 6.2.1.3), encoded by ECJURUA1811_RS16400 or WP_001295492.1 or ECJURUA1811_RS16395 or ECJURUA1811_RS09795. MetaNetX MNXR27601.
- ATP + CoA + Fatty acid (Iso-C15:0) ⇌ AMP + fa3coa,Iso-C15:0 CoA Isopentadecanoyl-CoA + Diphosphate in the cytosol. fatty-acid--CoA ligase (ISO15) (EC 6.2.1.3), encoded by ECJURUA1811_RS09795 or ECJURUA1811_RS16395 or WP_001295492.1 or ECJURUA1811_RS16400. MetaNetX MNXR27603.
- ATP + CoA + Fatty acid (iso-C16:0) ⇌ AMP + fa6coa,Iso-C16:0 CoA Isohexadecanoyl-CoA + Diphosphate in the cytosol. fatty-acid--CoA ligase (ISO16) (EC 6.2.1.3), encoded by ECJURUA1811_RS16400 or WP_001295492.1 or ECJURUA1811_RS16395 or ECJURUA1811_RS09795. MetaNetX MNXR27604.
- ATP + CoA + Fatty acid (Iso-C17:0) ⇌ AMP + fa11coa, Iso-C17:0 CoA Isoheptadecanoyl-CoA + Diphosphate in the cytosol. fatty-acid--CoA ligase (ISO17) (EC 6.2.1.3), encoded by WP_001295492.1 or ECJURUA1811_RS16400 or ECJURUA1811_RS09795 or ECJURUA1811_RS16395. MetaNetX MNXR27606.
- Acetoacetyl-CoA + H+ + NADH ⇌ (S)-3-hydroxybutanoyl-CoA(4-) + NAD+ in the cytosol. 3-hydroxyacyl-CoA dehydrogenase (acetoacetyl-CoA) (EC 1.1.1.35), encoded by ((ECJURUA1811_RS21645 or ECJURUA1811_RS12870) and unknown gene) or (ECJURUA1811_RS21645 or ECJURUA1811_RS12870). MetaNetX MNXR2899.
- 3-Oxohexanoyl-CoA + H+ + NADH ⇌ (S)-3-Hydroxyhexanoyl-CoA + NAD+ in the cytosol. 3-hydroxyacyl-CoA dehydrogenase (3-oxohexanoyl-CoA) (EC 1.1.1.35), encoded by ((ECJURUA1811_RS21645 or ECJURUA1811_RS12870) and unknown gene) or (ECJURUA1811_RS12870 or ECJURUA1811_RS21645). MetaNetX MNXR2901.
- 3-Oxooctanoyl-CoA + H+ + NADH ⇌ (S)-3-Hydroxyoctanoyl-CoA + NAD+ in the cytosol. 3-hydroxyacyl-CoA dehydrogenase (3-oxooctanoyl-CoA) (EC 1.1.1.35), encoded by ((ECJURUA1811_RS12870 or ECJURUA1811_RS21645) and unknown gene) or (ECJURUA1811_RS21645 or ECJURUA1811_RS12870). MetaNetX MNXR2902.
- (S)-3-Hydroxyoctanoyl-CoA ⇌ H2O + trans-Oct-2-enoyl-CoA in the cytosol. 3-hydroxyacyl-CoA dehydratase (3-hydroxyoctanoyl-CoA) (EC 4.2.1.17), encoded by WP_001365219.1 or ECJURUA1811_RS21645 or ECJURUA1811_RS12870. MetaNetX MNXR1867.
- 3-Oxodecanoyl-CoA + H+ + NADH ⇌ (S)-3-Hydroxydecanoyl-CoA + NAD+ in the cytosol. 3-hydroxyacyl-CoA dehydrogenase (3-oxodecanoyl-CoA) (EC 1.1.1.35), encoded by (unknown gene and (ECJURUA1811_RS21645 or ECJURUA1811_RS12870)) or (ECJURUA1811_RS21645 or ECJURUA1811_RS12870). MetaNetX MNXR2903.
- (S)-3-Hydroxydecanoyl-CoA ⇌ trans-Dec-2-enoyl-CoA + H2O in the cytosol. 3-hydroxyacyl-CoA dehydratase (3-hydroxydecanoyl-CoA) (EC 4.2.1.17), encoded by ECJURUA1811_RS12870 or WP_001365219.1 or ECJURUA1811_RS21645. MetaNetX MNXR1868.
- 3-Oxododecanoyl-CoA + H+ + NADH ⇌ (S)-3-Hydroxydodecanoyl-CoA + NAD+ in the cytosol. 3-hydroxyacyl-CoA dehydrogenase (3-oxododecanoyl-CoA) (EC 1.1.1.35), encoded by ((ECJURUA1811_RS12870 or ECJURUA1811_RS21645) and unknown gene) or (ECJURUA1811_RS12870 or ECJURUA1811_RS21645). MetaNetX MNXR2904.
- (S)-3-Hydroxydodecanoyl-CoA ⇌ trans-Dodec-2-enoyl-CoA + H2O in the cytosol. 3-hydroxyacyl-CoA dehydratase (3-hydroxydodecanoyl-CoA) (EC 4.2.1.17), encoded by ECJURUA1811_RS12870 or WP_001365219.1 or ECJURUA1811_RS21645. MetaNetX MNXR1869.
- 3-Oxotetradecanoyl-CoA + H+ + NADH ⇌ (S)-3-Hydroxytetradecanoyl-CoA + NAD+ in the cytosol. 3-hydroxyacyl-CoA dehydrogenase (3-oxotetradecanoyl-CoA) (EC 1.1.1.35), encoded by ((ECJURUA1811_RS12870 or ECJURUA1811_RS21645) and unknown gene) or (ECJURUA1811_RS21645 or ECJURUA1811_RS12870). MetaNetX MNXR2905.
- (S)-3-Hydroxytetradecanoyl-CoA ⇌ H2O + trans-Tetradec-2-enoyl-CoA in the cytosol. 3-hydroxyacyl-CoA dehydratase (3-hydroxytetradecanoyl-CoA) (EC 4.2.1.17), encoded by ECJURUA1811_RS12870 or WP_001365219.1 or ECJURUA1811_RS21645. MetaNetX MNXR1870.
- 3-oxopalmitoyl-CoA(4-) + H+ + NADH ⇌ (S)-3-Hydroxyhexadecanoyl-CoA + NAD+ in the cytosol. 3-hydroxyacyl-CoA dehydrogenase (3-oxohexadecanoyl-CoA) (EC 1.1.1.35), encoded by ((ECJURUA1811_RS12870 or ECJURUA1811_RS21645) and unknown gene) or (ECJURUA1811_RS21645 or ECJURUA1811_RS12870). MetaNetX MNXR2906.
- (S)-3-Hydroxyhexadecanoyl-CoA ⇌ H2O + trans-Hexadec-2-enoyl-CoA in the cytosol. 3-hydroxyacyl-CoA dehydratase (3-hydroxyhexadecanoyl-CoA) (EC 4.2.1.17), encoded by WP_001365219.1 or ECJURUA1811_RS21645 or ECJURUA1811_RS12870. MetaNetX MNXR1871.
- (3S)-3-Hydroxyadipyl-CoA + NAD+ → H+ + NADH + 3-Oxoadipyl-CoA in the cytosol. 3-hydroxyadipyl-CoA dehydrogenase (NADH) (EC 1.1.1.35), encoded by (unknown gene and (ECJURUA1811_RS21645 or ECJURUA1811_RS12870)) or (ECJURUA1811_RS12870 or ECJURUA1811_RS21645). MetaNetX MNXR60328.
- docosanoylcoa + H2O ⇌ CoA + Behenic acid + H+ in the cytosol. Palmitoyl Coenzyme A Hydrolase, encoded by WP_000425460.1 or ECJURUA1811_RS02265 or ECJURUA1811_RS11935. MetaNetX MNXR103463.
- H2O + tetracosanoyl-CoA (n-C24:0CoA) ⇌ CoA + H+ + lignocerate in the cytosol. Palmitoyl Coenzyme A Hydrolase (EC 3.1.2.2), encoded by ECJURUA1811_RS11935 or ECJURUA1811_RS02265 or WP_000425460.1.
- H2O + nervonyl coenzyme A ⇌ CoA + H+ + nervonate in the cytosol. RE3237, encoded by ECJURUA1811_RS11935 or ECJURUA1811_RS02265 or WP_000425460.1. MetaNetX MNXR103843.
- 11-cis-eicosenoyl-CoA + H2O ⇌ Eicosenoic acid + CoA + H+ in the cytosol. RE3238, encoded by ECJURUA1811_RS11935 or WP_000425460.1 or ECJURUA1811_RS02265. MetaNetX MNXR103844.
- cis-13-docosenoyl-CoA + H2O ⇌ CoA + docosenoic acid (C22:1) + H+ in the cytosol. RE3239, encoded by ECJURUA1811_RS02265 or WP_000425460.1 or ECJURUA1811_RS11935. MetaNetX MNXR103845.
- 3-Oxostearoyl-ACP + H+ + NADPH → 3-Hydroxystearoyl-ACP + NADP+ in the cytosol. Fatty Acid Synthase Polyunsaturated Fatty Acid Biosynthesis (EC 2.3.1.85), encoded by WP_001361877.1. MetaNetX MNXR68187.

Genes: ECJURUA1811_RS06420, ECJURUA1811_RS23640, WP_001361877.1, ECJURUA1811_RS06410, ECJURUA1811_RS06430, ECJURUA1811_RS12785, ECJURUA1811_RS07350, ECJURUA1811_RS21645, WP_001365219.1, ECJURUA1811_RS12870, ECJURUA1811_RS23630, ECJURUA1811_RS09795, ECJURUA1811_RS16395, WP_001295492.1, ECJURUA1811_RS16400, WP_000425460.1, ECJURUA1811_RS02265, ECJURUA1811_RS11935

Subsystem: Fatty acid synthesis